One subsystem of EMBL GEMs Enterobacter hormaechei subsp steigerwaltii DSM 16691, a genome-scale metabolic model of Enterobacter hormaechei subsp steigerwaltii DSM 16691: 3 reactions and 6 genes.
The model file names no subsystems; reactions are grouped by the subsystem or pathway that their identifiers have in BiGG, VMH, KEGG or MetaCyc, so a group may be only a fragment of its pathway.

1. Phenylacetyl-CoA oxygenase/reductase
   H2 + O2 + Phenylacetyl-CoA -> 1,2-Dihydroxy-1,2-dihydrophenylacetyl-CoA  (cytosol)
   Genes: paaB [WP_003857353_1] and WP_033486768.1 and WP_033486769.1 and WP_045911827.1 and WP_069595802.1

2. L-Phenylalanine carboxy-lyase, EC 4.1.1.53
   H+ + L-Phenylalanine -> CO2 + Phenethylamine  (cytosol)

3. Phenethylamine oxidase, EC 1.4.3.6
   H2O + O2 + Phenethylamine -> Hydrogen peroxide + Ammonium + Phenylacetaldehyde  (cytosol)
   Genes: WP_058686975.1

Subsystem: Phenylalanine metabolism